A KEGG organism pathway
Organism: Bifidobacterium animalis subsp. lactis BLC1 (Prokaryotes > Bacteria > Actinomycetota > Bifidobacterium)
Genes are placed on KEGG's reference pathway by orthology. The organism may not use every step.

[Reactions]
* Propanoyl-CoA => (S)-Methylmalonyl-CoA. ATP + Propanoyl-CoA + HCO3- <=> ADP + Orthophosphate + (S)-Methylmalonyl-CoA (R01859, EC 6.4.1.3). Catalysed by propionyl-CoA carboxylase beta subunit: BLC1_0303; acetyl-CoA/propionyl-CoA/long-chain acyl-CoA carboxylase, biotin carboxylase, biotin carboxyl carrier protein: BLC1_0132, BLC1_0302.
* 2-Phosphoglycolate => Glycolate. 2-Phosphoglycolate + H2O <=> Glycolate + Orthophosphate (R01334, EC 3.1.3.18). Catalysed by phosphoglycolate phosphatase: BLC1_0768.
* Glycine => Ammonia. Glycine + Tetrahydrofolate + NAD+ <=> 5,10-Methylenetetrahydrofolate + Ammonia + CO2 + NADH + H+ (R01221, EC 1.4.1.27). Catalysed by dihydrolipoyl dehydrogenase: BLC1_0673; glycine cleavage system H protein: BLC1_1322.
* Acetyl-CoA + Oxaloacetate <=> Citrate. Citrate + CoA <=> Acetyl-CoA + H2O + Oxaloacetate (R00351, EC 2.3.3.1). Catalysed by citrate synthase: BLC1_0514.
* Citrate <=> cis-Aconitate. Citrate <=> cis-Aconitate + H2O (R01325, EC 4.2.1.3). Catalysed by aconitate hydratase: BLC1_1094.
* cis-Aconitate <=> Isocitrate. Isocitrate <=> cis-Aconitate + H2O (R01900, EC 4.2.1.3). Catalysed by aconitate hydratase: BLC1_1094.
* Oxalyl-CoA => Formyl-CoA. Oxalyl-CoA <=> Formyl-CoA + CO2 (R01908, EC 4.1.1.8). Catalysed by oxalyl-CoA decarboxylase: BLC1_1407.
* L-Glutamate => L-Glutamine. ATP + L-Glutamate + Ammonia <=> ADP + Orthophosphate + L-Glutamine (R00253, EC 6.3.1.2). Catalysed by glutamine synthetase: BLC1_1180, BLC1_0671.

This pathway is Glyoxylate and dicarboxylate metabolism - Bifidobacterium animalis subsp. lactis BLC1.
KEGG pathway bbc00630
Class: Metabolism > Carbohydrate metabolism
